Vitamin B6 metabolism in Cryptobacterium curtum DSM 15641
Subsystem of 469378.5 (emmamglass/ProbioticsAndWomensHealth), a genome-scale metabolic model of Cryptobacterium curtum DSM 15641. It holds 7 reactions and 4 genes.
The model file names no subsystems; reactions are grouped by the subsystem or pathway that their identifiers have in BiGG, VMH, KEGG or MetaCyc, so a group may be only a fragment of its pathway.
Gene identifiers with a prefix, such as ccu:Ccur_03430, appear to be sequence matches in KEGG and can belong to other species.

- Pyridoxal + ATP ⇌ Pyridoxal phosphate + ADP + H+ in the cytosol. Rxnbwi-11.D (EC 2.7.1.35), encoded by ccu:Ccur_03430.
- Pyridoxol + ATP ⇌ ADP + H+ + Pyridoxine phosphate in the cytosol. 2.7.1.35 (Plastidal) (EC 2.7.1.-), encoded by ccu:Ccur_03430.
- PM + ATP ⇌ Pyridoxamine phosphate + ADP + H+ in the cytosol. 2.7.1.35 (Plastidal), encoded by ccu:Ccur_03430.
- 4-(Phosphonooxy)-threonine + NAD ⇌ 2-Amino-3-oxo-4-phosphonooxybutyrate + NADH + H+ in the cytosol. NAD-dependent threonine 4-phosphate dehydrogenase (EC 1.1.1.262), encoded by rhj:HZY79_12550.
- H+ + 2-Amino-3-oxo-4-phosphonooxybutyrate → CO2 + 3-Amino-2-oxopropyl phosphate in the cytosol. rxn05116, encoded by rhj:HZY79_12550.
- 3-Amino-2-oxopropyl phosphate + 1-deoxy-D-xylulose5-phosphate → Pyridoxine phosphate + 2 H2O + Phosphate + H+ in the cytosol. pyridoxine 5'-phosphate synthase (EC 2.6.99.2), encoded by dsf:UWK_02766.
- H2O + 4-(Phosphonooxy)-threonine → 4-Hydroxy-L-threonine + Phosphate in the cytosol. O-Phospho-4-hydroxy-L-threonine phospho-lyase (adding water) (EC 4.2.3.1), encoded by ccu:Ccur_13040.

Genes: dsf:UWK_02766, ccu:Ccur_03430, rhj:HZY79_12550, ccu:Ccur_13040